Amino acid metabolism: Lysine biosynthesis in Geobacter metallireducens GS-15
Subsystem of No description (dengxiao01/model_contorl), a genome-scale metabolic model of Geobacter metallireducens GS-15. It holds 3 reactions and 3 genes.
The model file names no subsystems; reactions are grouped by the subsystem or pathway that their identifiers have in BiGG, VMH, KEGG or MetaCyc, so a group may be only a fragment of its pathway.

reaction | equation | compartment | EC | gene rule | PMID
mnxr113514 | (2S,4S)-4-hydroxy-2,3,4,5-tetrahydrodipicolinate + H(+) + H2O <=> pyruvate + L-aspartate 4-semialdehyde | generic compartment 1 | 4.3.3.7 | dapA;Gmet_0211 | -
mnxr148597 | (2S,4S)-4-hydroxy-2,3,4,5-tetrahydrodipicolinate + H(+) + NADPH <=> (S)-2,3,4,5-tetrahydrodipicolinate + NADP(+) + H2O | generic compartment 1 | 1.17.1.8 | dapB;Gmet_0212 | -
mnxr97144 | H(+) + (S)-2,3,4,5-tetrahydrodipicolinate + L-glutamate + H2O <=> 2-oxoglutarate + (2S,6S)-2,6-diaminoheptanedioate | generic compartment 1 | 2.6.1.83 | dapL;Gmet_0213 | -